One subsystem of Burkholderia_SEED_model (YongNie-PKU/GSMM-models), a genome-scale metabolic model of an organism or community that the file does not name: 13 reactions and 13 genes.
The model file names no subsystems; reactions are grouped by the subsystem or pathway that their identifiers have in BiGG, VMH, KEGG or MetaCyc, so a group may be only a fragment of its pathway.

1. dimethyallyl diphosphate:NADP+ oxidoreductase, EC 1.17.1.2
   NADPH + H+ + 1-Hydroxy-2-methyl-2-butenyl 4-diphosphate => H2O + NADP + DMAPP  (cytosol_0)
   Genes: ABE35906.1 or ABE32114.1

2. Dimethylallyl-diphosphate:isopentenyl-diphosphate, EC 2.5.1.1
   Isopentenyldiphosphate + DMAPP => PPi + H+ + Geranyldiphosphate  (cytosol_0)
   Genes: ABE32427.1 and unknown genes and ABE33167.1

3. Geranyl-diphosphate:isopentenyl-diphosphate geranyltrans-transferase, EC 2.5.1.10
   Isopentenyldiphosphate + Geranyldiphosphate => PPi + H+ + Farnesyldiphosphate  (cytosol_0)
   Genes: (ABE32427.1 and unknown genes and ABE33167.1) or ABE33167.1

4. trans trans Farnesyl diphosphate isopentenyl diphosphate farnesyltranstransferase, EC 2.5.1.29
   Isopentenyldiphosphate + Farnesyldiphosphate => PPi + H+ + Geranylgeranyl diphosphate  (cytosol_0)
   Genes: ABE32427.1 or (ABE30667.1 or ABE35914.1 or ABE35462.1)

5. Undecaprenyl diphosphate synthase, EC 2.5.1.31
   8 Isopentenyldiphosphate + Farnesyldiphosphate <=> 8 PPi + 8 H+ + Bactoprenyl diphosphate  (cytosol_0)
   Genes: ABE31269.1

6. 1-Deoxy-D-xylulose-5-phosphate isomeroreductase, EC 1.1.1.267
   NADP + 2-C-methyl-D-erythritol4-phosphate <=> NADPH + H+ + 1-deoxy-D-xylulose5-phosphate  (cytosol_0)
   Genes: ABE31267.1

7. 1-hydroxy-2-methyl-2-(E)-butenyl 4-diphosphate reductase (dmpp), EC 1.17.1.2
   NADH + H+ + 1-Hydroxy-2-methyl-2-butenyl 4-diphosphate => H2O + NAD + DMAPP  (cytosol_0)
   Genes: ABE35906.1 or ABE32114.1

8. ATP:(R)-mevalonate 5-phosphotransferase, EC 2.7.1.36
   ATP + Mevalonic acid <=> ADP + H+ + 5-phosphomevalonate  (cytosol_0)
   Genes: ABE28713.1

9. isopentenyl diphosphate NAD plus oxidoreductase, EC 1.17.1.2
   NADH + H+ + 1-Hydroxy-2-methyl-2-butenyl 4-diphosphate => H2O + NAD + Isopentenyldiphosphate  (cytosol_0)
   Genes: ABE32114.1 or ABE35906.1

10. CTP: 2-C-Methyl-D-erythritol 4-phosphate cytidylyltransferase, EC 2.7.7.60
   CTP + 2-C-methyl-D-erythritol4-phosphate <=> PPi + 4--cytidine5-diphospho-2-C-methyl-D-erythritol  (cytosol_0)
   Genes: ABE30658.1

11. ATP 4 Cytidine 5 diphospho 2 C methyl D erythritol 2 phosphotransferase, EC 2.7.1.148
   ATP + 4--cytidine5-diphospho-2-C-methyl-D-erythritol <=> ADP + H+ + 2-phospho-4--cytidine5-diphospho-2-C-methyl-D-erythritol  (cytosol_0)
   Genes: ABE28868.1

12. 2 Phospho 4 cytidine 5 diphospho 2 C methyl D erythritol CMP lyase cyclizing, EC 4.6.1.12
   2-phospho-4--cytidine5-diphospho-2-C-methyl-D-erythritol <=> CMP + 2-C-methyl-D-erythritol2-4-cyclodiphosphate  (cytosol_0)
   Genes: ABE30659.1

13. isopentenyl-diphosphate:NAD(P)+ oxidoreductase, EC 1.17.1.2
   NADPH + H+ + 1-Hydroxy-2-methyl-2-butenyl 4-diphosphate => H2O + NADP + Isopentenyldiphosphate  (cytosol_0)
   Genes: ABE32114.1 or ABE35906.1

Subsystem: Terpenoid backbone biosynthesis